# Cardiolipin Biosynthesis CL(18:4(6Z,9Z,12Z,15Z)/18:4(6Z,9Z,12Z,15Z)/18:2(9Z,12Z)/18:0) (SMP0220095)

Organism: Homo sapiens
Category: Metabolite Pathway / Metabolic

## Description
Cardiolipin (CL) is an important component of the inner mitochondrial membrane where it constitutes about 20% of the total lipid composition. It is essential for the optimal function of numerous enzymes that are involved in mitochondrial energy metabolism (Wikipedia). Cardiolipin biosynthesis occurs mainly in the mitochondria, but there also exists an alternative synthesis route for CDP-diacylglycerol that takes place in the endoplasmic reticulum. This second route may supplement this pathway. All membrane-localized enzymes are coloured dark green in the image. First, dihydroxyacetone phosphate (or glycerone phosphate) from glycolysis is used by the cytosolic enzyme glycerol-3-phosphate dehydrogenase [NAD(+)] to synthesize sn-glycerol 3-phosphate. Second, the mitochondrial outer membrane enzyme glycerol-3-phosphate acyltransferase esterifies an acyl-group to the sn-1 position of sn-glycerol 3-phosphate to form 1-acyl-sn-glycerol 3-phosphate (lysophosphatidic acid or LPA). Third, the enzyme 1-acyl-sn-glycerol-3-phosphate acyltransferase converts LPA into phosphatidic acid (PA or 1,2-diacyl-sn-glycerol 3-phosphate) by esterifying an acyl-group to the sn-2 position of the glycerol backbone. PA is then transferred to the inner mitochondrial membrane to continue cardiolipin synthesis. Fourth, magnesium-dependent phosphatidate cytidylyltransferase catalyzes the conversion of PA into CDP-diacylglycerol. Fifth, CDP-diacylglycerol--glycerol-3-phosphate 3-phosphatidyltransferase synthesizes phosphatidylglycerophosphate (PGP). Sixth, phosphatidylglycerophosphatase and protein-tyrosine phosphatase dephosphorylates PGP to form phosphatidylglycerol (PG). Last, cardiolipin synthase catalyzes the synthesis of cardiolipin by transferring a phosphatidyl group from a second CDP-diacylglycerol to PG. It requires a divalent metal cation cofactor.

## Proteins
Glycerol-3-phosphate dehydrogenase [NAD(+)], cytoplasmic (GPD1, P21695); 1-Acyl-sn-glycerol-3-phosphate acyltransferase epsilon (AGPAT5, Q9NUQ2); Phosphatidate cytidylyltransferase 2 (CDS2, O95674); CDP-diacylglycerol--glycerol-3-phosphate 3-phosphatidyltransferase, mitochondrial (PGS1, Q32NB8); Phosphatidylglycerophosphatase and protein-tyrosine phosphatase 1 (PTPMT1, Q8WUK0); Cardiolipin synthase (CRLS1, Q9UJA2); Glycerol-3-phosphate acyltransferase

## Genes in the diagram
GPAM

## Metabolites
CDP-DG(18:2(9Z,12Z)/18:0); Coenzyme A; Cytidine monophosphate; Cytidine triphosphate; Dihydroxyacetone phosphate; Glycerol 3-phosphate; Hydrogen Ion; LysoPA(18:4(6Z,9Z,12Z,15Z)/0:0); NAD; NADH; PA(18:4(6Z,9Z,12Z,15Z)/18:4(6Z,9Z,12Z,15Z)); PG(16:0/16:0); Phosphate; Pyrophosphate; Stearidonoyl-CoA; Water

## Reactions among these elements
1. Dihydroxyacetone phosphate + NADH => Glycerol 3-phosphate + NAD; enzyme: Glycerol-3-phosphate dehydrogenase [NAD(+)], cytoplasmic (GPD1)
2. Stearidonoyl-CoA + Glycerol 3-phosphate => Coenzyme A + LysoPA(18:4(6Z,9Z,12Z,15Z)/0:0); enzyme: Glycerol-3-phosphate acyltransferase (GPAM)
3. LysoPA(18:4(6Z,9Z,12Z,15Z)/0:0) + Stearidonoyl-CoA => Coenzyme A + PA(18:4(6Z,9Z,12Z,15Z)/18:4(6Z,9Z,12Z,15Z)); enzyme: 1-Acyl-sn-glycerol-3-phosphate acyltransferase epsilon

## References
PMID 16678169, PMID 21173190, PMID 22409430, PMID 16460752, PMID 24549054, PMID 7772607, PMID 14702039, PMID 17974005